Butanoate metabolism in an organism or community that the file does not name
Subsystem of SRR9222247.asm1 (Gibbons-Lab/2021_microbiome_course_data), a genome-scale metabolic model of an organism or community that the file does not name. It holds 11 reactions and 10 genes.
The model file names no subsystems; reactions are grouped by the subsystem or pathway that their identifiers have in BiGG, VMH, KEGG or MetaCyc, so a group may be only a fragment of its pathway.

reaction | equation | compartment | EC | gene rule | PMID
AAAN | Acetaldehyde + Acetyl-CoA + H+ + NADH <=> S-acetoin + CoA + NAD+ | cytosol | - | - | -
Alcohol dehydrogenase (butanol) NADP depnedent | Butanol + NADP+ => Butanal + H+ + NADPH | cytosol | 1.1.1.-, 1.1.1.1, 1.1.1.188, 1.1.1.2, 1.1.1.21 | k79_92_14 | -
Butanol synthase | Butanal + H+ + NADH <=> 1-Butanol + NAD+ | cytosol | 1.1.1.- | k79_44_17 or k79_64_92 or k79_71_69 or k79_78_17 or k79_88_3 or k79_92_14 | -
Butanol synthase (NADPH) | Butanal + H+ + NADPH => 1-Butanol + NADP+ | cytosol | 1.1.1.-, 1.1.1.1, 1.1.1.188, 1.1.1.2, 1.1.1.21 | k79_46_67 or k79_64_92 | -
BNOCA | Butanoyl-CoA + H+ + NADPH => Butanal + CoA + NADP+ | cytosol | - | k79_64_92 | -
Butyryl-coA reductase (NADH) | Butanoyl-CoA + H+ + NADH => Butanal + CoA + NAD+ | cytosol | 1.2.1.10, 1.2.1.57, 1.2.1.87 | k79_64_92 | -
HCO3 equilibration reaction | CO2 + H2O <=> H+ + Bicarbonate | cytosol | 4.2.1.1 | k79_86_54 (can also be spontaneous) | -
Phosphate butyryltransferase | Butanoyl-CoA + Phosphate <=> Butanoyl phosphate + CoA | cytosol | 2.3.1.19 | k79_86_28 | -
ACTD_1 | Diacetyl + NADH + H+ => R Acetoin + NAD+ | cytosol | - | k79_75_226 | -
Acetoin dehydrogenase | R Acetoin + NADP+ => Diacetyl + H+ + NADPH | cytosol | - | - | -
SAOR | Diacetyl + NADH + H+ => S-acetoin + NAD+ | cytosol | - | k79_75_226 | -

Genes: k79_75_226, k79_92_14, k79_64_92, k79_44_17, k79_71_69, k79_78_17, k79_88_3, k79_46_67, k79_86_54, k79_86_28